One subsystem of starting_model (opencobra/cobratoolbox), a genome-scale metabolic model of Homo sapiens: 102 reactions and 4 genes.

- 11-deoxycortisol [cytosol] <=> 11-deoxycortisol [endoplasmic reticulum]. 11-deoxycortisol intracellular transport, no gene assigned.
- 11-deoxycorticosterone [cytosol] <=> 11-deoxycorticosterone [endoplasmic reticulum]. 11-deoxycorticosterone intracellular transport, no gene assigned.
- 4-methylpentanal [cytosol] <=> 4-methylpentanal [endoplasmic reticulum]. 4-methylpentanal transport (ER), no gene assigned.
- 5alpha-Dihydrotestosterone glucuronide [cytosol] <=> 5alpha-Dihydrotestosterone glucuronide [endoplasmic reticulum]. Glucuronidated compound transport, no gene assigned.
- 17beta-hydroxy-5alpha-androstan-3-one [endoplasmic reticulum] <=> 17beta-hydroxy-5alpha-androstan-3-one [cytosol]. 5 alpha dihydrotesterone intracellular transport, no gene assigned.
- 6 beta hydroxy testosterone [cytosol] <=> 6 beta hydroxy testosterone [endoplasmic reticulum]. Hydroxylated testosterone transport, no gene assigned.
- cholesta-5,7-dien-3beta-ol [endoplasmic reticulum] <=> cholesta-5,7-dien-3beta-ol [cytosol]. Cholesterol precursor intracellular transport, no gene assigned.
- Acetaldehyde [endoplasmic reticulum] <=> Acetaldehyde [cytosol]. Acetaldehyde reversible transport (ER), no gene assigned.
- Acetyl-CoA [cytosol] <=> Acetyl-CoA [endoplasmic reticulum]. Acetyl-coa transport, encoded by SLC33A1.
- 3alpha-hydroxy-5beta-androstan-17-one 3-glucosiduronic acid [cytosol] <=> 3alpha-hydroxy-5beta-androstan-17-one 3-glucosiduronic acid [endoplasmic reticulum]. Glucuronidated compound transport, no gene assigned.
- S-Adenosyl-L-homocysteine [cytosol] <=> S-Adenosyl-L-homocysteine [endoplasmic reticulum]. S-Adenosyl-L-homocysteine intracellular diffusion, no gene assigned.
- S-Adenosyl-L-methionine [cytosol] <=> S-Adenosyl-L-methionine [endoplasmic reticulum]. S-Adenosyl-L-methionine intracellular diffusion, no gene assigned.
- AMP [cytosol] <=> AMP [endoplasmic reticulum]. AMP transporter, endoplasmic reticulum, no gene assigned.
- androsterone 3-glucosiduronic acid [cytosol] <=> androsterone 3-glucosiduronic acid [endoplasmic reticulum]. Glucuronidated compound transport (ER), no gene assigned.
- androsterone [endoplasmic reticulum] <=> androsterone [cytosol]. Androsterone intracellular transport, no gene assigned.
- arachidonate [cytosol] <=> arachidonate [endoplasmic reticulum]. Intracellular transport, no gene assigned.
- protein-linked asparagine residue (N-glycosylation site) [endoplasmic reticulum] <=> protein-linked asparagine residue (N-glycosylation site) [lysosome]. Asn-X-Ser/Thrtr, no gene assigned.
- ATP(4-) [cytosol] + ADP [endoplasmic reticulum] <=> ADP [cytosol] + ATP(4-) [endoplasmic reticulum]. ADP/ATP transporter, endoplasmic reticulum (EC 2.7.4.6), no gene assigned.
- ATP(4-) [cytosol] + AMP [endoplasmic reticulum] <=> AMP [cytosol] + ATP(4-) [endoplasmic reticulum]. AMP/ATP transporter, endoplasmic reticulum, no gene assigned.
- bis(beta-glucosyluronate)bilirubin [cytosol] <=> bis(beta-glucosyluronate)bilirubin [endoplasmic reticulum]. Glucuronidated compound transport, no gene assigned.
- mono(glucosyluronic acid)bilirubin(2-) [cytosol] <=> mono(glucosyluronic acid)bilirubin(2-) [endoplasmic reticulum]. Glucuronidated compound transport, no gene assigned.
- bilirubin(2-) [cytosol] <=> bilirubin(2-) [endoplasmic reticulum]. Lipid, flip-flop intracellular transport, no gene assigned.
- benzoate [cytosol] <=> benzoate [endoplasmic reticulum]. Benzene transporter, endoplasmic reticulum, no gene assigned.
- hydrogenphosphate [cytosol] + Diphosphate [cytosol] + Carbamoyl phosphate [cytosol] <=> Carbamoyl phosphate [endoplasmic reticulum] + hydrogenphosphate [endoplasmic reticulum] + Diphosphate [endoplasmic reticulum]. Carbamoyl phosphate transport, endoplasmic reticulum, no gene assigned.
- N-acylsphingosine [cytosol] <=> N-acylsphingosine [endoplasmic reticulum]. Ceramide transport protein, encoded by CERT1.
- D-glucosyl-N-acylsphingosine [cytosol] <=> D-glucosyl-N-acylsphingosine [endoplasmic reticulum]. Ceramide transport protein, encoded by CERT1.
- Choline [endoplasmic reticulum] <=> Choline [cytosol]. Choline intracellular transport, no gene assigned.
- CO2 [cytosol] <=> CO2 [endoplasmic reticulum]. CO2 endoplasmic reticular transport via diffusion, no gene assigned.
- Coenzyme A [cytosol] <=> Coenzyme A [endoplasmic reticulum]. COA transporter, endoplasmic reticulum, no gene assigned.
- cortisol [cytosol] <=> cortisol [endoplasmic reticulum]. Cortisol intracellular transport, no gene assigned.
- corticosterone [cytosol] <=> corticosterone [endoplasmic reticulum]. Corticosterone intracellular transport, no gene assigned.
- diglyceride [endoplasmic reticulum] => diglyceride [cytosol]. Diacylglycerol ER export, no gene assigned.
- 3beta-hydroxyandrost-5-en-17-one [endoplasmic reticulum] <=> 3beta-hydroxyandrost-5-en-17-one [cytosol]. Dehydroepiandrosterone transport, no gene assigned.
- hydroxylated ebastine [endoplasmic reticulum] <=> hydroxylated ebastine [cytosol]. Xenobiotic transport, no gene assigned.
- Ebastine c [endoplasmic reticulum] <=> Ebastine c [cytosol]. Xenobiotic transport, no gene assigned.
- 17beta-estradiol 3-glucosiduronic acid [cytosol] <=> 17beta-estradiol 3-glucosiduronic acid [endoplasmic reticulum]. Glucuronidated compound transport, no gene assigned.
- Estradiol c [endoplasmic reticulum] <=> Estradiol c [cytosol]. Estradiol intracellular transport, no gene assigned.
- 16-Glucuronide-estriol [cytosol] <=> 16-Glucuronide-estriol [endoplasmic reticulum]. Glucuronidated compound transport, no gene assigned.
- Estriol c [endoplasmic reticulum] <=> Estriol c [cytosol]. Estriol intracellular transport, no gene assigned.
- estrone 3-glucosiduronic acid [cytosol] <=> estrone 3-glucosiduronic acid [endoplasmic reticulum]. Glucuronidated compound transport, no gene assigned.
- Estrone cytosol [endoplasmic reticulum] <=> Estrone cytosol [cytosol]. Estrone intracellular transport, no gene assigned.
- Flavin adenine dinucleotide reduced [cytosol] => Flavin adenine dinucleotide reduced [endoplasmic reticulum]. FADH2 transporter, endoplasmic reticulum, no gene assigned.
- Flavin adenine dinucleotide oxidized [endoplasmic reticulum] => Flavin adenine dinucleotide oxidized [cytosol]. FAD transporter, endoplasmic reticulum, no gene assigned.
- Formate [cytosol] <=> Formate [endoplasmic reticulum]. FOR transporter, endoplasmic reticulum, no gene assigned.
- D-Glucose 6-phosphate [cytosol] <=> D-Glucose 6-phosphate [endoplasmic reticulum]. Glucose 6 phosphate endoplasmic reticular transport via diffusion, encoded by SLC37A4.
- glucosaminyl-acylphosphatidylinositol [cytosol] => glucosaminyl-acylphosphatidylinositol [endoplasmic reticulum]. Glucosaminyl-acylphosphatidylinositol ER flippase, no gene assigned.
- D-glucurono-6,3-lactone [cytosol] <=> D-glucurono-6,3-lactone [endoplasmic reticulum]. D-glucurono-6,3-lactone transport, endoplasmic reticulum, no gene assigned.
- D-Glucuronate [cytosol] => D-Glucuronate [endoplasmic reticulum]. Glucuronate endoplasmic reticular transport, no gene assigned.
- D-glucose [cytosol] <=> D-glucose [endoplasmic reticulum]. Glucose transport, endoplasmic reticulum, no gene assigned.
- L-glutamate(1-) [cytosol] <=> L-glutamate(1-) [endoplasmic reticulum]. Intracellular transport, no gene assigned.
- Reduced glutathione [cytosol] <=> Reduced glutathione [endoplasmic reticulum]. Glutathione transport via diffusion, no gene assigned.
- L-gulono-1,4-lactone [cytosol] => L-gulono-1,4-lactone [endoplasmic reticulum]. Gulonolactone endoplasmic reticular transport, no gene assigned.
- L-gulonate [endoplasmic reticulum] => L-gulonate [cytosol]. L-gulonate endoplasmic reticular export, no gene assigned.
- H2O [cytosol] <=> H2O [endoplasmic reticulum]. H2O endoplasmic reticulum transport, no gene assigned.
- Hexadecanoate (n-C16:0) [endoplasmic reticulum] => Hexadecanoate (n-C16:0) [cytosol]. Palmitate ER export, no gene assigned.
- 4,17 dihydroxy estradiol [cytosol] <=> 4,17 dihydroxy estradiol [endoplasmic reticulum]. Hydroxylated estrogen derivative transport, no gene assigned.
- proton [cytosol] <=> proton [endoplasmic reticulum]. H transporter, endoplasmic reticulum, no gene assigned.
- Isopentenyl diphosphate [endoplasmic reticulum] <=> Isopentenyl diphosphate [cytosol]. Isopentenyl diphosphate transport (ER), no gene assigned.
- leukotriene A4(1-) [cytosol] <=> leukotriene A4(1-) [endoplasmic reticulum]. Leukotriene intracellular transport, no gene assigned.
- leukotriene B4(1-) [cytosol] <=> leukotriene B4(1-) [endoplasmic reticulum]. Leukotriene intracellular transport, no gene assigned.
- Leukotriene D4 [cytosol] <=> Leukotriene D4 [endoplasmic reticulum]. Leukotriene intracellular transport, no gene assigned.
- D-Mannose [endoplasmic reticulum] => D-Mannose [cytosol]. Mannose efflux from endoplasmic reticulum, no gene assigned.
- Methanol [cytosol] <=> Methanol [endoplasmic reticulum]. Methanol transporter, endoplasmic reticulum, no gene assigned.
- Nicotinamide adenine dinucleotide - reduced [cytosol] => Nicotinamide adenine dinucleotide - reduced [endoplasmic reticulum]. NADH transporter, endoplasmic reticulum, no gene assigned.
- Nicotinamide adenine dinucleotide phosphate - reduced [cytosol] => Nicotinamide adenine dinucleotide phosphate - reduced [endoplasmic reticulum]. NADPH transporter, endoplasmic reticulum, no gene assigned.
- Nicotinamide adenine dinucleotide phosphate [endoplasmic reticulum] => Nicotinamide adenine dinucleotide phosphate [cytosol]. NADP transporter, endoplasmic reticulum, no gene assigned.
- Nicotinamide adenine dinucleotide [endoplasmic reticulum] => Nicotinamide adenine dinucleotide [cytosol]. NAD transporter, endoplasmic reticulum, no gene assigned.
- O2 [cytosol] <=> O2 [endoplasmic reticulum]. O2  transport  endoplasmic reticulum, no gene assigned.
- phosphatidate(2-) [cytosol] <=> phosphatidate(2-) [endoplasmic reticulum]. Phosphatidate scramblase, no gene assigned.
- Phosphatidylcholine [cytosol] <=> Phosphatidylcholine [endoplasmic reticulum]. Phosphatidylcholine scramblase, no gene assigned.
- phosphatidylethanolamine [cytosol] <=> phosphatidylethanolamine [endoplasmic reticulum]. Phosphatidylethanolamine scramblase, no gene assigned.
- hydrogenphosphate [endoplasmic reticulum] <=> hydrogenphosphate [cytosol]. Phosphate transport, endoplasmic reticulum, encoded by SLC37A4.
- Diphosphate [cytosol] <=> Diphosphate [endoplasmic reticulum]. Diphosphate transporter, endoplasmic reticulum, no gene assigned.
- pregnenolone [cytosol] <=> pregnenolone [endoplasmic reticulum]. Pregnenolone intracellular transport, no gene assigned.
- prostaglandin I2(1-) [cytosol] <=> prostaglandin I2(1-) [endoplasmic reticulum]. Prostaglandin I2 transport (ER), no gene assigned.
- phosphatidylserine [cytosol] <=> phosphatidylserine [endoplasmic reticulum]. Phosphatidylserine scramblase, no gene assigned.
- 13-cis-retinoyl glucuronide [endoplasmic reticulum] => 13-cis-retinoyl glucuronide [cytosol]. Retinoyl glucuronide efflux (13-cis) from ER, no gene assigned.
- 13-cis-retinoyl glucuronide [cytosol] => 13-cis-retinoyl glucuronide [extracellular space]. Retinoyl glucuronide efflux (13-cis), no gene assigned.
- retinoyl glucuronide [endoplasmic reticulum] => retinoyl glucuronide [cytosol]. Retinoyl glucuronide efflux from ER, no gene assigned.
- all-trans-retinoate [cytosol] => all-trans-retinoate [endoplasmic reticulum]. Retinoic acid transport in ER, no gene assigned.
- 13-cis-retinoate [cytosol] => 13-cis-retinoate [endoplasmic reticulum]. Retinoic acid transport in ER (13-cis), no gene assigned.
- (2S,3R)-2-azaniumyl-3-hydroxyoctadecyl phosphate [cytosol] <=> (2S,3R)-2-azaniumyl-3-hydroxyoctadecyl phosphate [endoplasmic reticulum]. SPH1Ptr, no gene assigned.
- sphinganine(1+) [endoplasmic reticulum] <=> sphinganine(1+) [cytosol]. Sphinganine intracellular transport, no gene assigned.
- sphingosine(1+) [cytosol] <=> sphingosine(1+) [endoplasmic reticulum]. Sphingosine intracellular transport, no gene assigned.
- sphingosine 1-phosphate(1-) [cytosol] <=> sphingosine 1-phosphate(1-) [endoplasmic reticulum]. Sphingosine-1-phosphate transport, no gene assigned.
- N6,N6,N6-Trimethyl-L-lysine [endoplasmic reticulum] => N6,N6,N6-Trimethyl-L-lysine [cytosol]. Trimethyl-L-lysine transport (ER to cytosol), no gene assigned.
- testosterone 3-glucosiduronic acid [cytosol] <=> testosterone 3-glucosiduronic acid [endoplasmic reticulum]. Glucuronidated compound transport, no gene assigned.
- testosterone [endoplasmic reticulum] <=> testosterone [cytosol]. Testosterone intracellular transport, no gene assigned.
- thromboxane A2(1-) [cytosol] <=> thromboxane A2(1-) [endoplasmic reticulum]. Thromboxane A2 intracellular transport, no gene assigned.
- 5beta-cholestane-3alpha,7alpha-diol [cytosol] <=> 5beta-cholestane-3alpha,7alpha-diol [endoplasmic reticulum]. Lipid, flip-flop intracellular transport, no gene assigned.
- 7alpha-hydroxycholest-4-en-3-one [cytosol] <=> 7alpha-hydroxycholest-4-en-3-one [endoplasmic reticulum]. Lipid, flip-flop intracellular transport, no gene assigned.
- 7alpha,12alpha-Dihydroxycholest-4-en-3-one [cytosol] <=> 7alpha,12alpha-Dihydroxycholest-4-en-3-one [endoplasmic reticulum]. Lipid, flip-flop intracellular transport, no gene assigned.
- 7alpha,12alpha-Dihydroxycholest-4-en-3-one [mitochondrion] <=> 7alpha,12alpha-Dihydroxycholest-4-en-3-one [endoplasmic reticulum]. Lipid, flip-flop intracellular transport, no gene assigned.
- (24S)-7alpha,24-dihydroxycholesterol [endoplasmic reticulum] <=> (24S)-7alpha,24-dihydroxycholesterol [cytosol]. 24 trihydroxy cholesterol transport, no gene assigned.
- 7alpha,25-dihydroxycholesterol [endoplasmic reticulum] <=> 7alpha,25-dihydroxycholesterol [cytosol]. 25 trihydroxy cholesterol transport, no gene assigned.
- 7alpha,26-dihydroxycholesterol [endoplasmic reticulum] <=> 7alpha,26-dihydroxycholesterol [cytosol]. 27 trihydroxy cholesterol transport, no gene assigned.
- 5beta-cholestane-3alpha,7alpha,12alpha-triol [cytosol] <=> 5beta-cholestane-3alpha,7alpha,12alpha-triol [endoplasmic reticulum]. Lipid, flip-flop intracellular transport, no gene assigned.
- UMP [cytosol] + UDP-D-glucuronate [endoplasmic reticulum] <=> UDP-D-glucuronate [cytosol] + UMP [endoplasmic reticulum]. UDPGlcA endoplasmic reticulum transport via UMP antiport, encoded by SLC35D1.
- UDPglucose [cytosol] + UMP [endoplasmic reticulum] <=> UMP [cytosol] + UDPglucose [endoplasmic reticulum]. UDP-Glc endoplasmic reticulum transport via CMP antiport, no gene assigned.
- UMP [endoplasmic reticulum] + UDP-alpha-D-xylose(2-) [cytosol] <=> UMP [cytosol] + UDP-alpha-D-xylose(2-) [endoplasmic reticulum]. UDP-Xyl endoplasmic reticular transport via CMP antiport, no gene assigned.
- UMP [endoplasmic reticulum] + UDP-N-acetyl-D-galactosamine [cytosol] <=> UMP [cytosol] + UDP-N-acetyl-D-galactosamine [endoplasmic reticulum]. UDP-GalNAc endoplasmic reticulum transport via CMP antiport, encoded by SLC35D1.
- UMP [cytosol] <=> UMP [endoplasmic reticulum]. UMP transport (ER), no gene assigned.

Subsystem: Transport, Endoplasmic Reticular